One subsystem of Photobacterium_profundum_SS9_SEED_model (yw595/SEED), a genome-scale metabolic model of Photobacterium profundum SS9: 3 reactions and 5 genes.

1. L-Valine:pyruvate aminotransferase, EC 2.6.1.66
   Pyruvate + L-Valine <=> L-Alanine + 3-Methyl-2-oxobutanoate  (cytosol)
   Genes: peg.2283

2. L-Alanine racemase, EC 5.1.1.1
   L-Alanine <=> D-Alanine  (cytosol)
   Genes: (peg.2079) or (peg.5537) or (peg.5579)

3. L-Valine:2-oxoglutarate aminotransferase, EC 2.6.1.6
   2-Oxoglutarate + L-Valine <=> L-Glutamate + 3-Methyl-2-oxobutanoate  (cytosol)
   Genes: peg.5771

Genes: peg.2283, peg.2079, peg.5537, peg.5579, peg.5771

Subsystem: Alanine biosynthesis